Organism: Pseudomonas aeruginosa (strain LESB58)
Category: Metabolite Pathway / Metabolic
Propagated by homology from SMP0653534

Summary
The metabolism of 1-Acyl-sn-glycero-3-phosphoethanolamine compounds represents a tightly coordinated sequence of biosynthetic and degradative processes that connect lipid metabolism with central carbon pathways such as glycolysis. The pathway typically begins with the formation of glycerol 3-phosphate, generated through the NADPH-dependent reduction of dihydroxyacetone phosphate (DHAP) by glycerol-3-phosphate dehydrogenase, linking the lipid pathway to glycolytic intermediates. This glycerol 3-phosphate then serves as a foundational scaffold for phospholipid biosynthesis. In the first acylation step, glycerol-3-phosphate acyltransferase transfers an acyl group from a corresponding acyl-CoA (such as lauroyl-, myristoyl-, or palmitoyl-CoA) to the sn-1 position, producing a lysophosphatidic acid (LysoPA) species. A second acyl chain, typically unsaturated, is added at the sn-2 position by 1-acylglycerol-3-phosphate O-acyltransferase, forming a fully acylated phosphatidic acid (PA). This PA is then activated by CDP-diglyceride synthetase using cytidine triphosphate (CTP) to yield CDP-diacylglycerol (CDP-DG), a key intermediate in the biosynthesis of phospholipids. Through the action of phosphatidylserine synthase, L-serine is incorporated to form phosphatidylserine (PS), which is subsequently decarboxylated by phosphatidylserine decarboxylase to produce phosphatidylethanolamine (PE). This PE can then undergo N-acylation of its ethanolamine headgroup, catalyzed by phospholipase A1, which transfers an additional acyl group (often saturated) from an acyl-CoA to form 1-Acyl-sn-glycero-3-phosphoethanolamine (N-acyl-PE). At this point, the N-acyl-PE molecule may function as a membrane-associated signaling or structural lipid. However, it can also be routed back into central metabolism. Glycerophosphoryl diester phosphodiesterase hydrolyzes the compound to yield 1-acyl-sn-glycerol 3-phosphate, ethanolamine, and a proton. The liberated ethanolamine is further catabolized by ethanolamine ammonia-lyase, which converts it into acetaldehyde and ammonia. Acetaldehyde is then oxidized by acetaldehyde dehydrogenase in the presence of NAD⁺ and Coenzyme A to form acetyl-CoA, a core metabolic intermediate that feeds directly into the TCA cycle or glycolysis via the acetyl-CoA.

References
PMID 19047519

Pathway: 2-Acyl-sn-glycero-3-phosphoglycerol (N-C14:1) metabolism (SMP0677421)